Cardiolipin Biosynthesis CL(i-12:0/i-14:0/i-15:0/19:0) (SMP0502116)

Organism: Mus musculus
Category: Metabolite Pathway / Metabolic

Summary:
Cardiolipin (CL) is an important component of the inner mitochondrial membrane where it constitutes about 20% of the total lipid composition. It is essential for the optimal function of numerous enzymes that are involved in mitochondrial energy metabolism (Wikipedia). Cardiolipin biosynthesis occurs mainly in the mitochondria, but there also exists an alternative synthesis route for CDP-diacylglycerol that takes place in the endoplasmic reticulum. This second route may supplement this pathway. All membrane-localized enzymes are coloured dark green in the image. First, dihydroxyacetone phosphate (or glycerone phosphate) from glycolysis is used by the cytosolic enzyme glycerol-3-phosphate dehydrogenase [NAD(+)] to synthesize sn-glycerol 3-phosphate. Second, the mitochondrial outer membrane enzyme glycerol-3-phosphate acyltransferase esterifies an acyl-group to the sn-1 position of sn-glycerol 3-phosphate to form 1-acyl-sn-glycerol 3-phosphate (lysophosphatidic acid or LPA). Third, the enzyme 1-acyl-sn-glycerol-3-phosphate acyltransferase converts LPA into phosphatidic acid (PA or 1,2-diacyl-sn-glycerol 3-phosphate) by esterifying an acyl-group to the sn-2 position of the glycerol backbone. PA is then transferred to the inner mitochondrial membrane to continue cardiolipin synthesis. Fourth, magnesium-dependent phosphatidate cytidylyltransferase catalyzes the conversion of PA into CDP-diacylglycerol. Fifth, CDP-diacylglycerol--glycerol-3-phosphate 3-phosphatidyltransferase synthesizes phosphatidylglycerophosphate (PGP). Sixth, phosphatidylglycerophosphatase and protein-tyrosine phosphatase dephosphorylates PGP to form phosphatidylglycerol (PG). Last, cardiolipin synthase catalyzes the synthesis of cardiolipin by transferring a phosphatidyl group from a second CDP-diacylglycerol to PG. It requires a divalent metal cation cofactor.

Reactions among these elements:
1. Dihydroxyacetone phosphate + NADH => Glycerol 3-phosphate + NAD; catalyst: Glycerol-3-phosphate dehydrogenase [NAD(+)], cytoplasmic (Gpd1)
2. Isododecanoyl-CoA + Glycerol 3-phosphate => Coenzyme A + LysoPA(i-12:0/0:0); catalyst: Glycerol-3-phosphate acyltransferase
3. LysoPA(i-12:0/0:0) + Isotetradecanoyl-CoA => PA(i-12:0/i-14:0) + Coenzyme A; catalyst: 1-Acyl-sn-glycerol-3-phosphate acyltransferase epsilon
4. Cytidine triphosphate + PA(i-12:0/i-14:0) => Pyrophosphate + CDP-DG(i-12:0/i-14:0); catalyst: Phosphatidate cytidylyltransferase 2
5. CDP-DG(i-12:0/i-14:0) + Glycerol 3-phosphate => PGP(i-12:0/i-14:0) + Cytidine monophosphate; catalyst: CDP-diacylglycerol--glycerol-3-phosphate 3-phosphatidyltransferase, mitochondrial

Proteins:
Glycerol-3-phosphate dehydrogenase [NAD(+)], cytoplasmic (Gpd1, P13707); Glycerol-3-phosphate dehydrogenase [NAD(+)], cytoplasmic (Gpd1, Q5DTS5); 1-Acyl-sn-glycerol-3-phosphate acyltransferase epsilon (Agpat5, Q9D1E8); 1-acyl-sn-glycerol-3-phosphate acyltransferase epsilon (Agpat5, Q8CGN6); Phosphatidate cytidylyltransferase 2 (Cds2, Q99L43); Phosphatidate cytidylyltransferase 2 (Cds2, Q6NSU1); CDP-diacylglycerol--glycerol-3-phosphate 3-phosphatidyltransferase, mitochondrial (Pgs1, Q8BHF7); CDP-diacylglycerol--glycerol-3-phosphate 3-phosphatidyltransferase, mitochondrial (Pgs1, Q8R4R7); Phosphatidylglycerophosphatase and protein-tyrosine phosphatase 1 (Ptpmt1, Q66GT5); Phosphatidylglycerophosphatase and protein-tyrosine phosphatase 1 (Ptpmt1, Q9D622); Glycerol-3-phosphate acyltransferase; Cardiolipin synthase

Genes in the diagram:
Gpam, Crls1

Metabolites:
CDP-DG(i-12:0/i-14:0); Coenzyme A; Cytidine monophosphate; Cytidine triphosphate; Dihydroxyacetone phosphate; Glycerol 3-phosphate; Hydrogen Ion; Isododecanoyl-CoA; Isotetradecanoyl-CoA; LysoPA(i-12:0/0:0); NAD; NADH; PA(i-12:0/i-14:0); PG(16:0/16:0); PGP(i-12:0/i-14:0); Phosphate; Pyrophosphate; Water

References:
PMID 3027100, PMID 3755721, PMID 3015943, PMID 1721057, PMID 16682971, PMID 16141072